SRR9220655.asm1 (Gibbons-Lab/2021_microbiome_course_data): Anaplerotic Reactions
Organism: an organism or community that the file does not name
4 reactions and 3 genes.
The model file names no subsystems; reactions are grouped by the subsystem or pathway that their identifiers have in BiGG, VMH, KEGG or MetaCyc, so a group may be only a fragment of its pathway.

reaction | equation | compartment | EC | gene rule | PMID
ME1: Malic enzyme (NAD) | L-Malate + NAD+ => CO2 + NADH + Pyruvate | cytosol | 1.1.1.38, 1.1.1.39 | k141_9_57 | -
ME2: Malic enzyme (NADP) | L-Malate + NADP+ => CO2 + NADPH + Pyruvate | cytosol | 1.1.1.40 | k141_32_48 or k141_9_57 | -
PPA: Inorganic diphosphatase | H2O + Diphosphate => H+ + 2 Phosphate | cytosol | 3.6.1.1 | k141_27_146 | -
PPA2: Inorganic triphosphatase | H2O + Inorganic triphosphate => H+ + Phosphate + Diphosphate | cytosol | 3.6.1.25 | k141_27_146 | -